EMBL GEMs Synergistes jonesii 78 1: Threonine and Lysine Metabolism
Organism: Synergistes jonesii 78 1
14 reactions and 16 genes.
The model file names no subsystems; reactions are grouped by the subsystem or pathway that their identifiers have in BiGG, VMH, KEGG or MetaCyc, so a group may be only a fragment of its pathway.

1. Aspartate kinase (ASPK), EC 2.7.2.4
   L-Aspartate + ATP <-> 4-Phospho-L-aspartate + ADP  (cytosol)
   Genes: EH55_RS05830

2. Aspartate-semialdehyde dehydrogenase (ASAD), EC 1.2.1.11
   L-Aspartate 4-semialdehyde + Nicotinamide adenine dinucleotide phosphate + Phosphate <-> 4-Phospho-L-aspartate + H+ + Nicotinamide adenine dinucleotide phosphate - reduced  (cytosol)
   Genes: EH55_RS05835

3. L-allo-threonine dehydrogenase (ATHRDHr), EC 1.1.1.381
   L-Allo-threonine + Nicotinamide adenine dinucleotide phosphate <-> L-2-Amino-3-oxobutanoate + H+ + Nicotinamide adenine dinucleotide phosphate - reduced  (cytosol)

4. Homoserine dehydrogenase (NADPH) (HSDy), EC 1.1.1.3
   L-Homoserine + Nicotinamide adenine dinucleotide phosphate <-> L-Aspartate 4-semialdehyde + H+ + Nicotinamide adenine dinucleotide phosphate - reduced  (cytosol)
   Genes: EH55_RS00400 or EH55_RS05830

5. Dihydrodipicolinate synthase (DHDPS)
   L-Aspartate 4-semialdehyde + Pyruvate -> 2,3-Dihydrodipicolinate + H+ + 2 H2O  (cytosol)
   Genes: dapA or EH55_RS00435

6. Dihydrodipicolinate reductase (NADPH) (DHDPRy), EC 1.3.1.26
   2,3-Dihydrodipicolinate + H+ + Nicotinamide adenine dinucleotide phosphate - reduced -> Nicotinamide adenine dinucleotide phosphate + 2,3,4,5-Tetrahydrodipicolinate  (cytosol)
   Genes: EH55_RS04485

7. Tetrahydrodipicolinate succinylase (THDPS), EC 2.3.1.117
   H2O + Succinyl-CoA + 2,3,4,5-Tetrahydrodipicolinate -> Coenzyme A + N-Succinyl-2-L-amino-6-oxoheptanedioate  (cytosol)

8. Succinyldiaminopimelate transaminase (SDPTA), EC 2.6.1.17
   2-Oxoglutarate + N-Succinyl-LL-2,6-diaminoheptanedioate <-> L-Glutamate + N-Succinyl-2-L-amino-6-oxoheptanedioate  (cytosol)
   Genes: EH55_RS06545

9. Homoserine kinase (HSK), EC 2.7.1.39
   ATP + L-Homoserine -> ADP + H+ + O-Phospho-L-homoserine  (cytosol)
   Genes: thrB

10. Threonine synthase (THRS), EC 4.2.3.1
   H2O + O-Phospho-L-homoserine -> Phosphate + L-Threonine  (cytosol)
   Genes: thrC

11. Succinyl-diaminopimelate desuccinylase (SDPDS), EC 3.5.1.18
   H2O + N-Succinyl-LL-2,6-diaminoheptanedioate -> LL-2,6-Diaminoheptanedioate + Succinate  (cytosol)
   Genes: EH55_RS00595 or EH55_RS05070 or EH55_RS07130 or WP_081839373.1

12. Diaminopimelate epimerase (DAPE), EC 5.1.1.7
   LL-2,6-Diaminoheptanedioate <-> Meso-2,6-Diaminoheptanedioate  (cytosol)
   Genes: dapF

13. Diaminopimelate decarboxylase (DAPDC), EC 4.1.1.20
   Meso-2,6-Diaminoheptanedioate + H+ -> CO2 + L-Lysine  (cytosol)
   Genes: lysA

14. Lysine decarboxylase (LYSDC), EC 4.1.1.18
   H+ + L-Lysine -> 1,5-Diaminopentane + CO2  (cytosol)
   Genes: EH55_RS12710